Pathway: 2-Oxocarboxylic acid metabolism - Citrobacter freundii complex sp. CFNIH3
KEGG pathway cfq01210
Organism: Citrobacter freundii complex sp. CFNIH3 (Prokaryotes > Bacteria > Enterobacteria > Citrobacter)
The steps and any description are KEGG's general ones. This genome's genes are matched to them by orthology.
Class: Pathway map

2-Oxocarboxylic acids, also called 2-oxo acids and alpha-keto acids, are the most elementary set of metabolites that includes pyruvate (2-oxopropanoate), 2-oxobutanoate, oxaloacetate (2-oxosuccinate) and 2-oxoglutarate. This diagram illustrates the architecture of chain extension and modification reaction modules for 2-oxocarboxylic acids. The chain extension module RM001 is a tricarboxylic pathway where acetyl-CoA derived carbon is used to extend the chain length by one. The chain modification modules RM002 (including RM032) and RM033, together with a reductive amination step (RC00006 or RC00036), generate basic and branched-chain amino acids, respectively. The modification module RM030 is used in the biosynthesis of glucosinolates, a class of plant secondary metabolites, for conversion to oxime followed by addition of thio-glucose moiety. Furthermore, the chain extension from 2-oxoadipate to 2-oxosuberate is followed by coenzyme B biosynthesis in methonogenic archaea.

[Valine/isoleucine biosynthesis, pyruvate => valine / 2-oxobutanoate => isoleucine (module M00019, complete in this genome)]
1) Pyruvate => (S)-2-Acetolactate. (S)-2-Acetolactate + CO2 <=> 2 Pyruvate (R00226, EC 2.2.1.6). Catalysed by acetolactate synthase I/II/III large subunit: C2U38_03735, C2U38_25730, ilvB (C2U38_26150); acetolactate synthase I/III small subunit: C2U38_03740, ilvN (C2U38_26155); acetolactate synthase II small subunit: C2U38_25725.
2) (S)-2-Acetolactate <=> 3-Hydroxy-3-methyl-2-oxobutanoic acid (R05071, EC 1.1.1.86). Catalysed by ketol-acid reductoisomerase: C2U38_25695.
3) 3-Hydroxy-3-methyl-2-oxobutanoic acid => (R)-2,3-Dihydroxy-3-methylbutanoate. (R)-2,3-Dihydroxy-3-methylbutanoate + NADP+ <=> 3-Hydroxy-3-methyl-2-oxobutanoic acid + NADPH + H+ (R04440, EC 1.1.1.86). Catalysed by ketol-acid reductoisomerase: C2U38_25695.
  Alternative to steps 2-3: (S)-2-Acetolactate => (R)-2,3-Dihydroxy-3-methylbutanoate. (R)-2,3-Dihydroxy-3-methylbutanoate + NADP+ <=> (S)-2-Acetolactate + NADPH + H+ (R04439, EC 1.1.1.86). Catalysed by ketol-acid reductoisomerase: C2U38_25695.
4) (R)-2,3-Dihydroxy-3-methylbutanoate => 3-Methyl-2-oxobutanoic acid. (R)-2,3-Dihydroxy-3-methylbutanoate <=> 3-Methyl-2-oxobutanoic acid + H2O (R04441, EC 4.2.1.9). Catalysed by dihydroxy-acid dehydratase: C2U38_25715.
5) 3-Methyl-2-oxobutanoic acid <=> L-Valine. L-Valine + 2-Oxoglutarate <=> 3-Methyl-2-oxobutanoic acid + L-Glutamate (R01214, EC 2.6.1.42). Catalysed by branched-chain amino acid aminotransferase: C2U38_25720.
6) New starting compound: 2-Oxobutanoate => (S)-2-Aceto-2-hydroxybutanoate. Pyruvate + 2-Oxobutanoate <=> (S)-2-Aceto-2-hydroxybutanoate + CO2 (R08648, EC 2.2.1.6). Catalysed by acetolactate synthase I/II/III large subunit: C2U38_03735, C2U38_25730, ilvB; acetolactate synthase I/III small subunit: C2U38_03740, ilvN; acetolactate synthase II small subunit: C2U38_25725.
7) (S)-2-Aceto-2-hydroxybutanoate <=> (R)-3-Hydroxy-3-methyl-2-oxopentanoate (R05069, EC 1.1.1.86). Catalysed by ketol-acid reductoisomerase: C2U38_25695.
8) (R)-3-Hydroxy-3-methyl-2-oxopentanoate => (R)-2,3-Dihydroxy-3-methylpentanoate. (R)-2,3-Dihydroxy-3-methylpentanoate + NADP+ <=> (R)-3-Hydroxy-3-methyl-2-oxopentanoate + NADPH + H+ (R05068, EC 1.1.1.86). Catalysed by ketol-acid reductoisomerase: C2U38_25695.
9) (R)-2,3-Dihydroxy-3-methylpentanoate => (S)-3-Methyl-2-oxopentanoic acid. (R)-2,3-Dihydroxy-3-methylpentanoate <=> (S)-3-Methyl-2-oxopentanoic acid + H2O (R05070, EC 4.2.1.9). Catalysed by dihydroxy-acid dehydratase: C2U38_25715.
10) (S)-3-Methyl-2-oxopentanoic acid <=> L-Isoleucine. L-Isoleucine + 2-Oxoglutarate <=> (S)-3-Methyl-2-oxopentanoic acid + L-Glutamate (R02199, EC 2.6.1.42). Catalysed by branched-chain amino acid aminotransferase: C2U38_25720.

[Citrate cycle, first carbon oxidation, oxaloacetate => 2-oxoglutarate (module M00010, complete in this genome)]
1) Oxaloacetate + Acetyl-CoA => Citrate. Citrate + CoA <=> Acetyl-CoA + H2O + Oxaloacetate (R00351, EC 2.3.3.1). Catalysed by citrate synthase: gltA (C2U38_07550).
2) Citrate => Isocitrate. Citrate <=> cis-Aconitate + H2O (R01325, EC 4.2.1.3). Catalysed by aconitate hydratase 2 / 2-methylisocitrate dehydratase: acnB (C2U38_03960); aconitate hydratase A / 2-methylisocitrate dehydratase: acnA (C2U38_11170). Then: Isocitrate <=> cis-Aconitate + H2O (R01900, EC 4.2.1.3). Catalysed by aconitate hydratase 2 / 2-methylisocitrate dehydratase: acnB; aconitate hydratase A / 2-methylisocitrate dehydratase: acnA. Alternatively: Citrate <=> Isocitrate (R01324, EC 4.2.1.3). Catalysed by aconitate hydratase 2 / 2-methylisocitrate dehydratase: acnB; aconitate hydratase A / 2-methylisocitrate dehydratase: acnA.
3) Isocitrate => 2-Oxoglutarate. Isocitrate + NADP+ <=> Oxalosuccinate + NADPH + H+ (R01899, EC 1.1.1.42). Catalysed by isocitrate dehydrogenase: C2U38_10170. Then: Oxalosuccinate <=> 2-Oxoglutarate + CO2 (R00268, EC 1.1.1.42). Catalysed by isocitrate dehydrogenase: C2U38_10170. Alternatively: Isocitrate + NADP+ <=> 2-Oxoglutarate + CO2 + NADPH + H+ (R00267, EC 1.1.1.42). Catalysed by isocitrate dehydrogenase: C2U38_10170.

[Ornithine biosynthesis, glutamate => ornithine (module M00028, complete in this genome)]
1) L-Glutamate => N-Acetyl-L-glutamate. Acetyl-CoA + L-Glutamate <=> CoA + N-Acetyl-L-glutamate (R00259, EC 2.3.1.1). Catalysed by amino-acid N-acetyltransferase: C2U38_20320.
2) N-Acetyl-L-glutamate => N-Acetyl-L-glutamate 5-phosphate. ATP + N-Acetyl-L-glutamate <=> ADP + N-Acetyl-L-glutamate 5-phosphate (R02649, EC 2.7.2.8). Catalysed by acetylglutamate kinase: argB (C2U38_24675).
3) N-Acetyl-L-glutamate 5-phosphate => N-Acetyl-L-glutamate 5-semialdehyde. N-Acetyl-L-glutamate 5-semialdehyde + Orthophosphate + NADP+ <=> N-Acetyl-L-glutamate 5-phosphate + NADPH + H+ (R03443, EC 1.2.1.38). Catalysed by N-acetyl-gamma-glutamyl-phosphate reductase: C2U38_24680.
4) N-Acetyl-L-glutamate 5-semialdehyde => N-Acetylornithine. N-Acetylornithine + 2-Oxoglutarate <=> N-Acetyl-L-glutamate 5-semialdehyde + L-Glutamate (R02283, EC 2.6.1.11). Catalysed by acetylornithine/N-succinyldiaminopimelate aminotransferase: C2U38_01100.
5) N-Acetylornithine => L-Ornithine. N-Acetylornithine + H2O <=> Acetate + L-Ornithine (R00669, EC 3.5.1.16). Catalysed by acetylornithine deacetylase: C2U38_24685.

[Leucine biosynthesis, 2-oxoisovalerate => 2-oxoisocaproate (module M00432, complete in this genome)]
1) 3-Methyl-2-oxobutanoic acid + Acetyl-CoA => alpha-Isopropylmalate. alpha-Isopropylmalate + CoA <=> Acetyl-CoA + 3-Methyl-2-oxobutanoic acid + H2O (R01213, EC 2.3.3.13). Catalysed by 2-isopropylmalate synthase: C2U38_03720.
2) alpha-Isopropylmalate => (2R,3S)-3-Isopropylmalate. alpha-Isopropylmalate <=> 2-Isopropylmaleate + H2O (R03968, EC 4.2.1.33). Catalysed by 3-isopropylmalate/(R)-2-methylmalate dehydratase large subunit: leuC (C2U38_03710); 3-isopropylmalate/(R)-2-methylmalate dehydratase small subunit: leuD (C2U38_03705). Then: (2R,3S)-3-Isopropylmalate <=> 2-Isopropylmaleate + H2O (R04001, EC 4.2.1.33). Catalysed by 3-isopropylmalate/(R)-2-methylmalate dehydratase large subunit: leuC; 3-isopropylmalate/(R)-2-methylmalate dehydratase small subunit: leuD.
3) (2R,3S)-3-Isopropylmalate => 4-Methyl-2-oxopentanoate. (2R,3S)-3-Isopropylmalate + NAD+ <=> (2S)-2-Isopropyl-3-oxosuccinate + NADH + H+ (R04426, EC 1.1.1.85). Catalysed by 3-isopropylmalate dehydrogenase: leuB (C2U38_03715). Then: 4-Methyl-2-oxopentanoate + CO2 <=> (2S)-2-Isopropyl-3-oxosuccinate (R01652). Non-enzymatic.

[Pyruvate oxidation, pyruvate => acetyl-CoA (module M00307, complete in this genome)]
1) Pyruvate + Thiamin diphosphate => 2-(alpha-Hydroxyethyl)thiamine diphosphate. Pyruvate + Thiamin diphosphate <=> 2-(alpha-Hydroxyethyl)thiamine diphosphate + CO2 (R00014, EC 1.2.4.1, 2.2.1.6). Catalysed by pyruvate dehydrogenase E1 component: aceE (C2U38_03920); acetolactate synthase I/II/III large subunit: C2U38_03735, C2U38_25730, ilvB; acetolactate synthase I/III small subunit: C2U38_03740, ilvN; acetolactate synthase II small subunit: C2U38_25725.
2) 2-(alpha-Hydroxyethyl)thiamine diphosphate + Enzyme N6-(lipoyl)lysine <=> [Dihydrolipoyllysine-residue acetyltransferase] S-acetyldihydrolipoyllysine + Thiamin diphosphate (R03270, EC 1.2.4.1). Catalysed by pyruvate dehydrogenase E1 component: aceE.
3) [Dihydrolipoyllysine-residue acetyltransferase] S-acetyldihydrolipoyllysine => Acetyl-CoA + Enzyme N6-(dihydrolipoyl)lysine. Acetyl-CoA + Enzyme N6-(dihydrolipoyl)lysine <=> CoA + [Dihydrolipoyllysine-residue acetyltransferase] S-acetyldihydrolipoyllysine (R02569, EC 2.3.1.12). Catalysed by pyruvate dehydrogenase E2 component (dihydrolipoyllysine-residue acetyltransferase): aceF (C2U38_03925).
  Alternative to steps 1-3: Pyruvate => Acetyl-CoA. Pyruvate + CoA + NAD+ <=> Acetyl-CoA + CO2 + NADH + H+ (R00209, EC 1.2.1.104). Catalysed by pyruvate dehydrogenase E1 component: aceE; dihydrolipoyl dehydrogenase: lpdA (C2U38_03930); pyruvate dehydrogenase E2 component (dihydrolipoyllysine-residue acetyltransferase): aceF. Alternatively: 2 Reduced ferredoxin + Acetyl-CoA + CO2 + 2 H+ <=> 2 Oxidized ferredoxin + Pyruvate + CoA (R01196, EC 1.2.7.1). Catalysed by pyruvate-ferredoxin/flavodoxin oxidoreductase: nifJ (C2U38_11525). Alternatively: Pyruvate + CoA + Oxidized flavodoxin <=> Acetyl-CoA + CO2 + Reduced flavodoxin (R10866, EC 1.2.8.1). Catalysed by pyruvate-ferredoxin/flavodoxin oxidoreductase: nifJ.
4) Enzyme N6-(dihydrolipoyl)lysine => Enzyme N6-(lipoyl)lysine. Enzyme N6-(dihydrolipoyl)lysine + NAD+ <=> Enzyme N6-(lipoyl)lysine + NADH + H+ (R07618, EC 1.8.1.4). Catalysed by dihydrolipoyl dehydrogenase: lpdA.

[Ectoine biosynthesis, aspartate => ectoine (module M00033, partly present)]
1) L-Aspartate => 4-Phospho-L-aspartate. ATP + L-Aspartate <=> ADP + 4-Phospho-L-aspartate (R00480, EC 2.7.2.4). Catalysed by aspartate kinase: C2U38_10810, C2U38_24310.
2) 4-Phospho-L-aspartate => L-Aspartate 4-semialdehyde. L-Aspartate 4-semialdehyde + Orthophosphate + NADP+ <=> 4-Phospho-L-aspartate + NADPH + H+ (R02291, EC 1.2.1.11). Catalysed by aspartate-semialdehyde dehydrogenase: asd (C2U38_00815).
3) L-Aspartate 4-semialdehyde => L-2,4-Diaminobutanoate. L-Glutamate + L-Aspartate 4-semialdehyde <=> 2-Oxoglutarate + L-2,4-Diaminobutanoate (R06977, EC 2.6.1.76). Catalysed by diaminobutyrate-2-oxoglutarate transaminase: C2U38_10815.
4) L-2,4-Diaminobutanoate => N(gamma)-Acetyldiaminobutyrate. Reaction R06978. No gene is listed for this step.
5) N(gamma)-Acetyldiaminobutyrate => Ectoine. Reaction R06979. No gene is listed for this step.

[Isoleucine biosynthesis, pyruvate => 2-oxobutanoate (module M00535, partly present)]
1) Pyruvate => (R)-2-Methylmalate. Reaction R07399. No gene is listed for this step.
2) (R)-2-Methylmalate => 2-Methylmaleate. (R)-2-Methylmalate <=> 2-Methylmaleate + H2O (R03896, EC 4.2.1.35). Catalysed by 3-isopropylmalate/(R)-2-methylmalate dehydratase large subunit: leuC; 3-isopropylmalate/(R)-2-methylmalate dehydratase small subunit: leuD.
3) 2-Methylmaleate => D-erythro-3-Methylmalate. 2-Methylmaleate + H2O <=> D-erythro-3-Methylmalate (R03898, EC 4.2.1.35). Catalysed by 3-isopropylmalate/(R)-2-methylmalate dehydratase large subunit: leuC; 3-isopropylmalate/(R)-2-methylmalate dehydratase small subunit: leuD.
4) D-erythro-3-Methylmalate => 2-Oxobutanoate. 2-Oxobutanoate + CO2 + NADH + H+ <=> D-erythro-3-Methylmalate + NAD+ (R00994, EC 1.1.1.85). Catalysed by 3-isopropylmalate dehydrogenase: leuB.

[Further reactions]
  2-Oxoglutarate <=> L-Glutamate. L-Alanine + 2-Oxoglutarate <=> Pyruvate + L-Glutamate (R00258, EC 2.6.1.2). Catalysed by alanine-synthesizing transaminase: C2U38_16945.
  Links 2-Oxoglutarate + L-Phenylalanine and L-Glutamate + Phenylpyruvate. L-Phenylalanine + 2-Oxoglutarate <=> Phenylpyruvate + L-Glutamate (R00694, EC 2.6.1.1). Catalysed by aspartate aminotransferase: C2U38_08750.
  Links 2-Oxoglutarate + L-Tyrosine and L-Glutamate + 3-(4-Hydroxyphenyl)pyruvate. L-Tyrosine + 2-Oxoglutarate <=> 3-(4-Hydroxyphenyl)pyruvate + L-Glutamate (R00734, EC 2.6.1.1). Catalysed by aspartate aminotransferase: C2U38_08750.
  2-Oxoglutarate => Succinyl-CoA. 2-Oxoglutarate + CoA + NAD+ <=> Succinyl-CoA + CO2 + NADH + H+ (R08549, EC 1.2.1.105). Catalysed by 2-oxoglutarate dehydrogenase E1 component: C2U38_07580; dihydrolipoyl dehydrogenase: lpdA; 2-oxoglutarate dehydrogenase E2 component (dihydrolipoamide succinyltransferase): C2U38_07585.
  2-Oxoadipate => Glutaryl-CoA. 2-Oxoadipate + CoA + NAD+ <=> Glutaryl-CoA + CO2 + NADH + H+ (R01933, EC 1.2.1.-). Catalysed by dihydrolipoyl dehydrogenase: lpdA; 2-oxoglutarate dehydrogenase E2 component (dihydrolipoamide succinyltransferase): C2U38_07585.
  3-Methyl-2-oxobutanoic acid => 2-Methylpropanoyl-CoA. 3-Methyl-2-oxobutanoic acid + CoA + NAD+ <=> 2-Methylpropanoyl-CoA + CO2 + NADH + H+ (R01210, EC 1.2.1.25). Catalysed by dihydrolipoyl dehydrogenase: lpdA.
  2-Oxobutanoate <=> (S)-2-Aminobutanoate. (S)-2-Aminobutanoate + 2-Oxoglutarate <=> 2-Oxobutanoate + L-Glutamate (R10991, EC 2.6.1.42). Catalysed by branched-chain amino acid aminotransferase: C2U38_25720.
  (S)-3-Methyl-2-oxopentanoic acid => (S)-2-Methylbutanoyl-CoA. (S)-3-Methyl-2-oxopentanoic acid + CoA + NAD+ <=> (S)-2-Methylbutanoyl-CoA + CO2 + NADH + H+ (R03171, EC 1.2.1.25). Catalysed by dihydrolipoyl dehydrogenase: lpdA.
  Oxaloacetate <=> L-Aspartate. L-Aspartate + 2-Oxoglutarate <=> Oxaloacetate + L-Glutamate (R00355, EC 2.6.1.1). Catalysed by aspartate aminotransferase: C2U38_08750.
  alpha-Isopropylmalate => (2R,3S)-3-Isopropylmalate. (2R,3S)-3-Isopropylmalate <=> alpha-Isopropylmalate (R10170, EC 4.2.1.33). Catalysed by 3-isopropylmalate/(R)-2-methylmalate dehydratase large subunit: leuC; 3-isopropylmalate/(R)-2-methylmalate dehydratase small subunit: leuD.
  (2R,3S)-3-Isopropylmalate => 4-Methyl-2-oxopentanoate. (2R,3S)-3-Isopropylmalate + NAD+ <=> 4-Methyl-2-oxopentanoate + CO2 + NADH + H+ (R10052, EC 1.1.1.85). Catalysed by 3-isopropylmalate dehydrogenase: leuB.
  4-Methyl-2-oxopentanoate <=> L-Leucine. L-Leucine + 2-Oxoglutarate <=> 4-Methyl-2-oxopentanoate + L-Glutamate (R01090, EC 2.6.1.42). Catalysed by branched-chain amino acid aminotransferase: C2U38_25720.
  4-Methyl-2-oxopentanoate => 3-Methylbutanoyl-CoA. 4-Methyl-2-oxopentanoate + CoA + NAD+ <=> 3-Methylbutanoyl-CoA + CO2 + NADH + H+ (R01651, EC 1.2.1.25). Catalysed by dihydrolipoyl dehydrogenase: lpdA.
  2-(2'-Methylthio)ethylmalic acid <=> 3-(2'-Methylthio)ethylmalic acid (R08620, EC 4.2.1.170). Catalysed by 3-isopropylmalate/(R)-2-methylmalate dehydratase large subunit: leuC.
  Links 2-Oxo-5-methylthiopentanoic acid and Homomethionine. 2-Oxo-5-methylthiopentanoic acid + L-Amino acid <=> Homomethionine + 2-Oxo acid (R08622, EC 2.6.1.-). Catalysed by branched-chain amino acid aminotransferase: C2U38_25720.
  2-(3'-Methylthio)propylmalic acid <=> 3-(3'-Methylthio)propylmalic acid (R08624, EC 4.2.1.170). Catalysed by 3-isopropylmalate/(R)-2-methylmalate dehydratase large subunit: leuC.
  Links 2-Oxo-6-methylthiohexanoic acid and Dihomomethionine. 2-Oxo-6-methylthiohexanoic acid + L-Amino acid <=> Dihomomethionine + 2-Oxo acid (R08626, EC 2.6.1.-). Catalysed by branched-chain amino acid aminotransferase: C2U38_25720.
  2-(4'-Methylthio)butylmalic acid <=> 3-(4'-Methylthio)butylmalic acid (R08628, EC 4.2.1.170). Catalysed by 3-isopropylmalate/(R)-2-methylmalate dehydratase large subunit: leuC.
  2-(5'-Methylthio)pentylmalic acid <=> 3-(5'-Methylthio)pentylmalic acid (R08634, EC 4.2.1.170). Catalysed by 3-isopropylmalate/(R)-2-methylmalate dehydratase large subunit: leuC.
  2-(6'-Methylthio)hexylmalic acid <=> 3-(6'-Methylthio)hexylmalic acid (R08641, EC 4.2.1.170). Catalysed by 3-isopropylmalate/(R)-2-methylmalate dehydratase large subunit: leuC.
  2-(7'-Methylthio)heptylmalic acid <=> 3-(7'-Methylthio)heptylmalic acid (R08645, EC 4.2.1.170). Catalysed by 3-isopropylmalate/(R)-2-methylmalate dehydratase large subunit: leuC.

[Modules complete in this genome]
  Valine/isoleucine biosynthesis, pyruvate => valine / 2-oxobutanoate => isoleucine (M00019)
  Ornithine biosynthesis, glutamate => ornithine (M00028)
  Citrate cycle, first carbon oxidation, oxaloacetate => 2-oxoglutarate (M00010)
  Citrate cycle, second carbon oxidation, 2-oxoglutarate => oxaloacetate (M00011)
  Leucine biosynthesis, 2-oxoisovalerate => 2-oxoisocaproate (M00432)
  Pyruvate oxidation, pyruvate => acetyl-CoA (M00307)

[Related pathways]
  Citrate cycle (TCA cycle); Arginine biosynthesis; Alanine, aspartate and glutamate metabolism; Glycine, serine and threonine metabolism; Cysteine and methionine metabolism; Valine, leucine and isoleucine biosynthesis; Lysine biosynthesis; Lysine degradation; Pyruvate metabolism; Propanoate metabolism; Methane metabolism
